Transport of unknown mechanism in Lactobacillus jensenii
Subsystem of GEM_coregene_L_jensenii_in_MRS (Wannesvb/2025_GEMS_syncom_vagina), a genome-scale metabolic model of Lactobacillus jensenii. It holds 4 reactions.
The model file names no subsystems; reactions are grouped by the subsystem or pathway that their identifiers have in BiGG, VMH, KEGG or MetaCyc, so a group may be only a fragment of its pathway.

Boundary reactions, cytosol, both ways: 4-Aminobenzoate; Biotin.
Boundary reactions, extracellular space, both ways: (R)-Pantothenate; Thiamin.